# Cardiolipin Biosynthesis CL(14:0/i-18:0/i-18:0/22:0) (SMP0204063)

Organism: Homo sapiens
Category: Metabolite Pathway / Metabolic

## Description
Cardiolipin (CL) is an important component of the inner mitochondrial membrane where it constitutes about 20% of the total lipid composition. It is essential for the optimal function of numerous enzymes that are involved in mitochondrial energy metabolism (Wikipedia). Cardiolipin biosynthesis occurs mainly in the mitochondria, but there also exists an alternative synthesis route for CDP-diacylglycerol that takes place in the endoplasmic reticulum. This second route may supplement this pathway. All membrane-localized enzymes are coloured dark green in the image. First, dihydroxyacetone phosphate (or glycerone phosphate) from glycolysis is used by the cytosolic enzyme glycerol-3-phosphate dehydrogenase [NAD(+)] to synthesize sn-glycerol 3-phosphate. Second, the mitochondrial outer membrane enzyme glycerol-3-phosphate acyltransferase esterifies an acyl-group to the sn-1 position of sn-glycerol 3-phosphate to form 1-acyl-sn-glycerol 3-phosphate (lysophosphatidic acid or LPA). Third, the enzyme 1-acyl-sn-glycerol-3-phosphate acyltransferase converts LPA into phosphatidic acid (PA or 1,2-diacyl-sn-glycerol 3-phosphate) by esterifying an acyl-group to the sn-2 position of the glycerol backbone. PA is then transferred to the inner mitochondrial membrane to continue cardiolipin synthesis. Fourth, magnesium-dependent phosphatidate cytidylyltransferase catalyzes the conversion of PA into CDP-diacylglycerol. Fifth, CDP-diacylglycerol--glycerol-3-phosphate 3-phosphatidyltransferase synthesizes phosphatidylglycerophosphate (PGP). Sixth, phosphatidylglycerophosphatase and protein-tyrosine phosphatase dephosphorylates PGP to form phosphatidylglycerol (PG). Last, cardiolipin synthase catalyzes the synthesis of cardiolipin by transferring a phosphatidyl group from a second CDP-diacylglycerol to PG. It requires a divalent metal cation cofactor.

## References
PMID 16678169, PMID 21173190, PMID 22409430, PMID 16460752, PMID 24549054, PMID 7772607, PMID 14702039, PMID 17974005